KBase model GCF_000018285.1: Vitamin B6 metabolism
Organism: Shewanella pealeana ATCC 700345
12 reactions and 10 genes.
The model file names no subsystems; reactions are grouped by the subsystem or pathway that their identifiers have in BiGG, VMH, KEGG or MetaCyc, so a group may be only a fragment of its pathway.

reaction | equation | compartment | EC | gene rule | PMID
rxn04070_c0: pyridoxine 5'-phosphate synthase | 1-deoxy-D-xylulose5-phosphate + 3-Amino-2-oxopropyl phosphate => 2 H2O + Phosphate + H+ + Pyridoxine phosphate | cytosol | 2.6.99.2 | SPEA_RS05425 | -
rxn01396_c0: ATP:pyridoxine 5'-phosphotransferase | ATP + Pyridoxol <=> ADP + H+ + Pyridoxine phosphate | cytosol | 2.7.1.-, 2.7.1.35 | SPEA_RS20550 | -
rxn00209_c0: Pyridoxine 5-phosphate:oxygen oxidoreductase (deaminating) | O2 + Pyridoxine phosphate => Pyridoxal phosphate + H2O2 | cytosol | 1.4.3.5 | SPEA_RS13105 | -
rxn00124_c0: ATP:pyridoxal 5'-phosphotransferase | ATP + Pyridoxal <=> ADP + Pyridoxal phosphate + H+ | cytosol | 2.7.1.35 | SPEA_RS20550 | -
rxn01331_c0: D-erythrose 4-phosphate:NAD+ oxidoreductase | H2O + NAD + D-Erythrose4-phosphate => NADH + 2 H+ + 4-Phosphoerythronate | cytosol | 1.2.1.72 | (SPEA_RS11015 and SPEA_RS19630) or SPEA_RS04150 | -
rxn02939_c0: 4-phospho-D-erythronate:NAD+ 2-oxidoreductase | NAD + 4-Phosphoerythronate <=> NADH + H+ + 2-Oxo-3-hydroxy-4-phosphobutanoate | cytosol | 1.1.1.290 | SPEA_RS08485 | -
rxn03445_c0: O-Phospho-4-hydroxy-L-threonine:2-oxoglutarate aminotransferase | 2-Oxoglutarate + 4-(Phosphonooxy)-threonine <=> L-Glutamate + 2-Oxo-3-hydroxy-4-phosphobutanoate | cytosol | 2.6.1.52 | SPEA_RS10840 | -
rxn03951_c0: NAD-dependent threonine 4-phosphate dehydrogenase | NAD + 4-(Phosphonooxy)-threonine <=> NADH + H+ + 2-Amino-3-oxo-4-phosphonooxybutyrate | cytosol | 1.1.1.262 | SPEA_RS04520 | -
rxn03446_c0: O-Phospho-4-hydroxy-L-threonine phospho-lyase (adding water) | H2O + 4-(Phosphonooxy)-threonine => Phosphate + 4-Hydroxy-L-threonine | cytosol | 4.2.3.1 | SPEA_RS05570 | -
rxn01807_c0: ATP:pyridoxal 5'-phosphotransferase | ATP + PM <=> ADP + H+ + Pyridoxamine phosphate | cytosol | 2.7.1.35 | SPEA_RS20550 | -
rxn00208_c0: Pyridoxamine-5'-phosphate:oxygen oxidoreductase (deaminating) | H2O + O2 + Pyridoxamine phosphate => NH3 + Pyridoxal phosphate + H2O2 | cytosol | 1.4.3.5 | SPEA_RS13105 | -
rxn05144_c0: Pyridoxal 5-phosphate synthase | L-Glutamine + Glyceraldehyde3-phosphate + D-Ribulose5-phosphate => 3 H2O + Phosphate + Pyridoxal phosphate + L-Glutamate + H+ | cytosol | - | - | -